Pathway: Biosynthesis of amino acids - Thalassovita mediterranea
KEGG pathway tmd01230
Organism: Thalassovita mediterranea (Prokaryotes > Bacteria > Alphaproteobacteria > Thalassovita)
Genes are placed on KEGG's reference pathway by orthology. The organism may not use every step.
Class: Pathway map

This map presents a modular architecture of the biosynthesis pathways of twenty amino acids, which may be viewed as consisting of the core part and its extensions. The core part is the KEGG module for conversion of three-carbon compounds from glyceraldehyde-3P to pyruvate, together with the pathways around serine and glycine. This KEGG module is the most conserved one in the KEGG MODULE database and is found in almost all the completely sequenced genomes. The extensions are the pathways containing the reaction modules RM001, RM033, RM032, and RM002 for biosynthesis of branched-chain amino acids (left) and basic amino acids (bottom), and the pathways for biosynthesis of histidine and aromatic amino acids (top right). It is interesting to note that the so-called essential amino acids that cannot be synthesized in human and other organisms generally appear in these extensions. Furthermore, the bottom extension of basic amino acids appears to be most divergent containing multiple pathways for lysine biosynthesis and multiple gene sets for arginine biosynthesis.

Valine/isoleucine biosynthesis, pyruvate => valine / 2-oxobutanoate => isoleucine (module M00019, complete in this genome):
(1) Pyruvate => (S)-2-Acetolactate. (S)-2-Acetolactate + CO2 <=> 2 Pyruvate (R00226, EC 2.2.1.6). Catalysed by acetolactate synthase I/II/III large subunit: KUV46_02650, KUV46_09795; acetolactate synthase I/III small subunit: ilvN (KUV46_02645).
(2) (S)-2-Acetolactate <=> 3-Hydroxy-3-methyl-2-oxobutanoic acid (R05071, EC 1.1.1.86). Catalysed by ketol-acid reductoisomerase: ilvC (KUV46_02630).
(3) 3-Hydroxy-3-methyl-2-oxobutanoic acid => (R)-2,3-Dihydroxy-3-methylbutanoate. (R)-2,3-Dihydroxy-3-methylbutanoate + NADP+ <=> 3-Hydroxy-3-methyl-2-oxobutanoic acid + NADPH + H+ (R04440, EC 1.1.1.86). Catalysed by ketol-acid reductoisomerase: ilvC.
* Alternative to steps 2-3: (S)-2-Acetolactate => (R)-2,3-Dihydroxy-3-methylbutanoate. (R)-2,3-Dihydroxy-3-methylbutanoate + NADP+ <=> (S)-2-Acetolactate + NADPH + H+ (R04439, EC 1.1.1.86). Catalysed by ketol-acid reductoisomerase: ilvC.
(4) (R)-2,3-Dihydroxy-3-methylbutanoate => 3-Methyl-2-oxobutanoic acid. (R)-2,3-Dihydroxy-3-methylbutanoate <=> 3-Methyl-2-oxobutanoic acid + H2O (R04441, EC 4.2.1.9). Catalysed by dihydroxy-acid dehydratase: ilvD (KUV46_12595).
(5) 3-Methyl-2-oxobutanoic acid <=> L-Valine. L-Valine + 2-Oxoglutarate <=> 3-Methyl-2-oxobutanoic acid + L-Glutamate (R01214, EC 2.6.1.42). Catalysed by branched-chain amino acid aminotransferase: KUV46_07310, KUV46_09505.
(6) New starting compound: 2-Oxobutanoate => (S)-2-Aceto-2-hydroxybutanoate. Pyruvate + 2-Oxobutanoate <=> (S)-2-Aceto-2-hydroxybutanoate + CO2 (R08648, EC 2.2.1.6). Catalysed by acetolactate synthase I/II/III large subunit: KUV46_02650, KUV46_09795; acetolactate synthase I/III small subunit: ilvN.
(7) (S)-2-Aceto-2-hydroxybutanoate <=> (R)-3-Hydroxy-3-methyl-2-oxopentanoate (R05069, EC 1.1.1.86). Catalysed by ketol-acid reductoisomerase: ilvC.
(8) (R)-3-Hydroxy-3-methyl-2-oxopentanoate => (R)-2,3-Dihydroxy-3-methylpentanoate. (R)-2,3-Dihydroxy-3-methylpentanoate + NADP+ <=> (R)-3-Hydroxy-3-methyl-2-oxopentanoate + NADPH + H+ (R05068, EC 1.1.1.86). Catalysed by ketol-acid reductoisomerase: ilvC.
(9) (R)-2,3-Dihydroxy-3-methylpentanoate => (S)-3-Methyl-2-oxopentanoic acid. (R)-2,3-Dihydroxy-3-methylpentanoate <=> (S)-3-Methyl-2-oxopentanoic acid + H2O (R05070, EC 4.2.1.9). Catalysed by dihydroxy-acid dehydratase: ilvD.
(10) (S)-3-Methyl-2-oxopentanoic acid <=> L-Isoleucine. L-Isoleucine + 2-Oxoglutarate <=> (S)-3-Methyl-2-oxopentanoic acid + L-Glutamate (R02199, EC 2.6.1.42). Catalysed by branched-chain amino acid aminotransferase: KUV46_07310, KUV46_09505.

Shikimate pathway, phosphoenolpyruvate + erythrose-4P => chorismate (module M00022, complete in this genome):
(1) Phosphoenolpyruvate + D-Erythrose 4-phosphate => 2-Dehydro-3-deoxy-D-arabino-heptonate 7-phosphate. Phosphoenolpyruvate + D-Erythrose 4-phosphate + H2O <=> 2-Dehydro-3-deoxy-D-arabino-heptonate 7-phosphate + Orthophosphate (R01826, EC 2.5.1.54). Catalysed by 3-deoxy-7-phosphoheptulonate synthase: KUV46_13895.
(2) 2-Dehydro-3-deoxy-D-arabino-heptonate 7-phosphate => 3-Dehydroquinate. 2-Dehydro-3-deoxy-D-arabino-heptonate 7-phosphate <=> 3-Dehydroquinate + Orthophosphate (R03083, EC 4.2.3.4). Catalysed by 3-dehydroquinate synthase: aroB (KUV46_04995).
(3) 3-Dehydroquinate => 3-Dehydroshikimate. 3-Dehydroquinate <=> 3-Dehydroshikimate + H2O (R03084, EC 4.2.1.10). Catalysed by 3-dehydroquinate dehydratase II: KUV46_14420.
(4) 3-Dehydroshikimate => Shikimate. Shikimate + NADP+ <=> 3-Dehydroshikimate + NADPH + H+ (R02413, EC 1.1.1.25). Catalysed by shikimate dehydrogenase: aroE (KUV46_05795).
(5) Shikimate => Shikimate 3-phosphate. ATP + Shikimate <=> ADP + Shikimate 3-phosphate (R02412, EC 2.7.1.71). Catalysed by shikimate kinase: KUV46_04990.
(6) Shikimate 3-phosphate => 5-O-(1-Carboxyvinyl)-3-phosphoshikimate. Phosphoenolpyruvate + Shikimate 3-phosphate <=> Orthophosphate + 5-O-(1-Carboxyvinyl)-3-phosphoshikimate (R03460, EC 2.5.1.19). Catalysed by 3-phosphoshikimate 1-carboxyvinyltransferase: aroA (KUV46_07035).
(7) 5-O-(1-Carboxyvinyl)-3-phosphoshikimate => Chorismate. 5-O-(1-Carboxyvinyl)-3-phosphoshikimate <=> Chorismate + Orthophosphate (R01714, EC 4.2.3.5). Catalysed by chorismate synthase: aroC (KUV46_11220).

Tryptophan biosynthesis, chorismate => tryptophan (module M00023, complete in this genome):
(1) Chorismate => Anthranilate. Chorismate + Ammonia <=> Anthranilate + Pyruvate + H2O (R00985, EC 4.1.3.27). Catalysed by anthranilate synthase component I: trpE (KUV46_13495); anthranilate synthase component II: KUV46_13500. Alternatively: Chorismate + L-Glutamine <=> Anthranilate + Pyruvate + L-Glutamate (R00986, EC 4.1.3.27). Catalysed by anthranilate synthase component I: trpE; anthranilate synthase component II: KUV46_13500.
(2) Anthranilate => N-(5-Phospho-D-ribosyl)anthranilate. N-(5-Phospho-D-ribosyl)anthranilate + Diphosphate <=> Anthranilate + 5-Phospho-alpha-D-ribose 1-diphosphate (R01073, EC 2.4.2.18). Catalysed by anthranilate phosphoribosyltransferase: trpD (KUV46_13510).
(3) N-(5-Phospho-D-ribosyl)anthranilate <=> 1-(2-Carboxyphenylamino)-1-deoxy-D-ribulose 5-phosphate (R03509, EC 5.3.1.24). Catalysed by phosphoribosylanthranilate isomerase: KUV46_06315.
(4) 1-(2-Carboxyphenylamino)-1-deoxy-D-ribulose 5-phosphate => Indoleglycerol phosphate. 1-(2-Carboxyphenylamino)-1-deoxy-D-ribulose 5-phosphate <=> Indoleglycerol phosphate + CO2 + H2O (R03508, EC 4.1.1.48). Catalysed by indole-3-glycerol phosphate synthase: trpC (KUV46_13515).
(5) Indoleglycerol phosphate => L-Tryptophan. L-Serine + Indoleglycerol phosphate <=> L-Tryptophan + D-Glyceraldehyde 3-phosphate + H2O (R02722, EC 4.2.1.20). Catalysed by tryptophan synthase alpha chain: trpA (KUV46_06330); tryptophan synthase beta chain: trpB (KUV46_06320).

Glycolysis, core module involving three-carbon compounds (module M00002, complete in this genome):
(1) Glycerone phosphate <=> D-Glyceraldehyde 3-phosphate. D-Glyceraldehyde 3-phosphate <=> Glycerone phosphate (R01015, EC 5.3.1.1). Catalysed by triosephosphate isomerase (TIM): tpiA (KUV46_13485).
(2) D-Glyceraldehyde 3-phosphate <=> 3-Phospho-D-glyceroyl phosphate. D-Glyceraldehyde 3-phosphate + Orthophosphate + NAD+ <=> 3-Phospho-D-glyceroyl phosphate + NADH + H+ (R01061, EC 1.2.1.12). Catalysed by glyceraldehyde 3-phosphate dehydrogenase (phosphorylating): gap (KUV46_05405).
(3) 3-Phospho-D-glyceroyl phosphate <=> 3-Phospho-D-glycerate. ATP + 3-Phospho-D-glycerate <=> ADP + 3-Phospho-D-glyceroyl phosphate (R01512, EC 2.7.2.3). Catalysed by phosphoglycerate kinase: KUV46_05400.
(4) 3-Phospho-D-glycerate <=> 2-Phospho-D-glycerate. 2-Phospho-D-glycerate <=> 3-Phospho-D-glycerate (R01518, EC 5.4.2.11). Catalysed by 2,3-bisphosphoglycerate-dependent phosphoglycerate mutase: gpmA (KUV46_05440).
(5) 2-Phospho-D-glycerate <=> Phosphoenolpyruvate. 2-Phospho-D-glycerate <=> Phosphoenolpyruvate + H2O (R00658, EC 4.2.1.11). Catalysed by enolase 1/2/3: eno (KUV46_13465).
(6) Phosphoenolpyruvate => Pyruvate. ATP + Pyruvate <=> ADP + Phosphoenolpyruvate (R00200, EC 2.7.1.40). Catalysed by pyruvate kinase: pyk (KUV46_05540).

Threonine biosynthesis, aspartate => homoserine => threonine (module M00018, complete in this genome):
(1) L-Aspartate => 4-Phospho-L-aspartate. ATP + L-Aspartate <=> ADP + 4-Phospho-L-aspartate (R00480, EC 2.7.2.4). Catalysed by aspartate kinase: KUV46_03410, KUV46_08270.
(2) 4-Phospho-L-aspartate => L-Aspartate 4-semialdehyde. L-Aspartate 4-semialdehyde + Orthophosphate + NADP+ <=> 4-Phospho-L-aspartate + NADPH + H+ (R02291, EC 1.2.1.11). Catalysed by aspartate-semialdehyde dehydrogenase: KUV46_06035.
(3) L-Aspartate 4-semialdehyde => L-Homoserine. L-Homoserine + NAD+ <=> L-Aspartate 4-semialdehyde + NADH + H+ (R01773, EC 1.1.1.3). Catalysed by homoserine dehydrogenase: KUV46_13790. Alternatively: L-Homoserine + NADP+ <=> L-Aspartate 4-semialdehyde + NADPH + H+ (R01775, EC 1.1.1.3). Catalysed by homoserine dehydrogenase: KUV46_13790.
(4) L-Homoserine => O-Phospho-L-homoserine. ATP + L-Homoserine <=> ADP + O-Phospho-L-homoserine (R01771, EC 2.7.1.39). Catalysed by homoserine kinase type II: thrB (KUV46_00115).
(5) O-Phospho-L-homoserine => L-Threonine. O-Phospho-L-homoserine + H2O <=> L-Threonine + Orthophosphate (R01466, EC 4.2.3.1). Catalysed by threonine synthase: thrC (KUV46_14030).

Ornithine biosynthesis, glutamate => ornithine (module M00028, complete in this genome):
(1) L-Glutamate => N-Acetyl-L-glutamate. Acetyl-CoA + L-Glutamate <=> CoA + N-Acetyl-L-glutamate (R00259, EC 2.3.1.1). Catalysed by glutamate N-acetyltransferase / amino-acid N-acetyltransferase: argJ (KUV46_05310).
(2) N-Acetyl-L-glutamate => N-Acetyl-L-glutamate 5-phosphate. ATP + N-Acetyl-L-glutamate <=> ADP + N-Acetyl-L-glutamate 5-phosphate (R02649, EC 2.7.2.8). Catalysed by acetylglutamate kinase: argB (KUV46_09230).
(3) N-Acetyl-L-glutamate 5-phosphate => N-Acetyl-L-glutamate 5-semialdehyde. N-Acetyl-L-glutamate 5-semialdehyde + Orthophosphate + NADP+ <=> N-Acetyl-L-glutamate 5-phosphate + NADPH + H+ (R03443, EC 1.2.1.38). Catalysed by N-acetyl-gamma-glutamyl-phosphate reductase: argC (KUV46_13810).
(4) N-Acetyl-L-glutamate 5-semialdehyde => N-Acetylornithine. N-Acetylornithine + 2-Oxoglutarate <=> N-Acetyl-L-glutamate 5-semialdehyde + L-Glutamate (R02283, EC 2.6.1.11). Catalysed by acetylornithine/N-succinyldiaminopimelate aminotransferase: KUV46_11335.
(5) N-Acetylornithine => L-Ornithine. N-Acetylornithine + L-Glutamate <=> L-Ornithine + N-Acetyl-L-glutamate (R02282, EC 2.3.1.35). Catalysed by glutamate N-acetyltransferase / amino-acid N-acetyltransferase: argJ.

Pentose phosphate pathway, non-oxidative phase, fructose-6P => ribose-5P (module M00007, complete in this genome):
(1) D-Fructose 6-phosphate + D-Glyceraldehyde 3-phosphate <=> D-Erythrose 4-phosphate + D-Xylulose 5-phosphate (R01067, EC 2.2.1.1). Catalysed by transketolase: tkt (KUV46_05415), KUV46_07650.
(2) D-Erythrose 4-phosphate + D-Fructose 6-phosphate <=> Sedoheptulose 7-phosphate + D-Glyceraldehyde 3-phosphate. Sedoheptulose 7-phosphate + D-Glyceraldehyde 3-phosphate <=> D-Erythrose 4-phosphate + D-Fructose 6-phosphate (R08575, EC 2.2.1.2). Catalysed by transaldolase: fsa (KUV46_05700).
(3) Sedoheptulose 7-phosphate + D-Glyceraldehyde 3-phosphate <=> D-Ribose 5-phosphate + D-Xylulose 5-phosphate (R01641, EC 2.2.1.1). Catalysed by transketolase: tkt, KUV46_07650.
(4) D-Xylulose 5-phosphate <=> D-Ribulose 5-phosphate. D-Ribulose 5-phosphate <=> D-Xylulose 5-phosphate (R01529, EC 5.1.3.1). Catalysed by ribulose-phosphate 3-epimerase: rpe (KUV46_05130).
(5) D-Ribulose 5-phosphate <=> D-Ribose 5-phosphate. D-Ribose 5-phosphate <=> D-Ribulose 5-phosphate (R01056, EC 5.3.1.6). Catalysed by ribose 5-phosphate isomerase A: rpiA (KUV46_13905).

Serine biosynthesis, glycerate-3P => serine (module M00020, complete in this genome):
(1) 3-Phospho-D-glycerate <=> 3-Phosphonooxypyruvate. 3-Phospho-D-glycerate + NAD+ <=> 3-Phosphonooxypyruvate + NADH + H+ (R01513, EC 1.1.1.95). Catalysed by D-3-phosphoglycerate dehydrogenase / 2-oxoglutarate reductase: serA (KUV46_04840).
(2) 3-Phosphonooxypyruvate <=> O-Phospho-L-serine. O-Phospho-L-serine + 2-Oxoglutarate <=> 3-Phosphonooxypyruvate + L-Glutamate (R04173, EC 2.6.1.52). Catalysed by phosphoserine aminotransferase: KUV46_04835.
(3) O-Phospho-L-serine => L-Serine. O-Phospho-L-serine + H2O <=> L-Serine + Orthophosphate (R00582, EC 3.1.3.3). Catalysed by phosphoserine phosphatase: serB (KUV46_02660).

Citrate cycle, first carbon oxidation, oxaloacetate => 2-oxoglutarate (module M00010, complete in this genome):
(1) Oxaloacetate + Acetyl-CoA => Citrate. Citrate + CoA <=> Acetyl-CoA + H2O + Oxaloacetate (R00351, EC 2.3.3.1). Catalysed by citrate synthase: gltA (KUV46_13535).
(2) Citrate => Isocitrate. Citrate <=> cis-Aconitate + H2O (R01325, EC 4.2.1.3). Catalysed by aconitate hydratase: acnA (KUV46_03835). Then: Isocitrate <=> cis-Aconitate + H2O (R01900, EC 4.2.1.3). Catalysed by aconitate hydratase: acnA. Alternatively: Citrate <=> Isocitrate (R01324, EC 4.2.1.3). Catalysed by aconitate hydratase: acnA.
(3) Isocitrate => 2-Oxoglutarate. Isocitrate + NADP+ <=> Oxalosuccinate + NADPH + H+ (R01899, EC 1.1.1.42). Catalysed by isocitrate dehydrogenase: KUV46_08645. Then: Oxalosuccinate <=> 2-Oxoglutarate + CO2 (R00268, EC 1.1.1.42). Catalysed by isocitrate dehydrogenase: KUV46_08645. Alternatively: Isocitrate + NADP+ <=> 2-Oxoglutarate + CO2 + NADPH + H+ (R00267, EC 1.1.1.42). Catalysed by isocitrate dehydrogenase: KUV46_08645.

Proline biosynthesis, glutamate => proline (module M00015, complete in this genome):
(1) L-Glutamate => L-Glutamyl 5-phosphate. ATP + L-Glutamate <=> ADP + L-Glutamyl 5-phosphate (R00239, EC 2.7.2.11). Catalysed by glutamate 5-kinase: proB (KUV46_02975).
(2) L-Glutamyl 5-phosphate => L-Glutamate 5-semialdehyde. L-Glutamate 5-semialdehyde + Orthophosphate + NADP+ <=> L-Glutamyl 5-phosphate + NADPH + H+ (R03313, EC 1.2.1.41). Catalysed by glutamate-5-semialdehyde dehydrogenase: KUV46_02200.
(3) L-Glutamate 5-semialdehyde => (S)-1-Pyrroline-5-carboxylate. L-Glutamate 5-semialdehyde <=> (S)-1-Pyrroline-5-carboxylate + H2O (R03314). Non-enzymatic.
(4) (S)-1-Pyrroline-5-carboxylate => L-Proline. L-Proline + NADP+ <=> (S)-1-Pyrroline-5-carboxylate + NADPH + H+ (R01251, EC 1.5.1.2). Catalysed by pyrroline-5-carboxylate reductase: proC (KUV46_09450).

Arginine biosynthesis, ornithine => arginine (module M00844, complete in this genome):
(1) Carbamoyl phosphate + L-Ornithine => L-Citrulline. Carbamoyl phosphate + L-Ornithine <=> Orthophosphate + L-Citrulline (R01398, EC 2.1.3.3). Catalysed by ornithine carbamoyltransferase: argF (KUV46_11395).
(2) L-Citrulline + L-Aspartate => N-(L-Arginino)succinate. ATP + L-Citrulline + L-Aspartate <=> AMP + Diphosphate + N-(L-Arginino)succinate (R01954, EC 6.3.4.5). Catalysed by argininosuccinate synthase: KUV46_08945.
(3) N-(L-Arginino)succinate => L-Arginine + Fumarate. N-(L-Arginino)succinate <=> Fumarate + L-Arginine (R01086, EC 4.3.2.1). Catalysed by argininosuccinate lyase: argH (KUV46_05940).

Cysteine biosynthesis, serine => cysteine (module M00021, complete in this genome):
(1) L-Serine => O-Acetyl-L-serine. L-Serine + Acetyl-CoA <=> O-Acetyl-L-serine + CoA (R00586, EC 2.3.1.30). Catalysed by serine O-acetyltransferase: cysE (KUV46_10070).
(2) O-Acetyl-L-serine + Hydrogen sulfide => L-Cysteine. O-Acetyl-L-serine + Hydrogen sulfide <=> L-Cysteine + Acetate (R00897, EC 2.5.1.47). Catalysed by cysteine synthase: KUV46_07025, KUV46_13100.

Lysine biosynthesis, succinyl-DAP pathway, aspartate => lysine (module M00016, partly present):
(1) L-Aspartate => 4-Phospho-L-aspartate. Reaction R00480 (KUV46_03410, KUV46_08270), as in step 1 of module M00018.
(2) 4-Phospho-L-aspartate => L-Aspartate 4-semialdehyde. Reaction R02291 (KUV46_06035), as in step 2 of module M00018.
(3) L-Aspartate 4-semialdehyde => (2S,4S)-4-Hydroxy-2,3,4,5-tetrahydrodipicolinate. L-Aspartate 4-semialdehyde + Pyruvate <=> (2S,4S)-4-Hydroxy-2,3,4,5-tetrahydrodipicolinate + H2O (R10147, EC 4.3.3.7). Catalysed by 4-hydroxy-tetrahydrodipicolinate synthase: dapA (KUV46_00465).
(4) (2S,4S)-4-Hydroxy-2,3,4,5-tetrahydrodipicolinate => 2,3,4,5-Tetrahydrodipicolinate. 2,3,4,5-Tetrahydrodipicolinate + NAD+ + H2O <=> (2S,4S)-4-Hydroxy-2,3,4,5-tetrahydrodipicolinate + NADH + H+ (R04198, EC 1.17.1.8). Catalysed by 4-hydroxy-tetrahydrodipicolinate reductase: dapB (KUV46_02055). Alternatively: 2,3,4,5-Tetrahydrodipicolinate + NADP+ + H2O <=> (2S,4S)-4-Hydroxy-2,3,4,5-tetrahydrodipicolinate + NADPH + H+ (R04199, EC 1.17.1.8). Catalysed by 4-hydroxy-tetrahydrodipicolinate reductase: dapB.
(5) 2,3,4,5-Tetrahydrodipicolinate => N-Succinyl-2-L-amino-6-oxoheptanedioate. Succinyl-CoA + 2,3,4,5-Tetrahydrodipicolinate + H2O <=> CoA + N-Succinyl-2-L-amino-6-oxoheptanedioate (R04365, EC 2.3.1.117). Catalysed by 2,3,4,5-tetrahydropyridine-2,6-dicarboxylate N-succinyltransferase: dapD (KUV46_09290).
(6) N-Succinyl-2-L-amino-6-oxoheptanedioate => N-Succinyl-LL-2,6-diaminoheptanedioate. N-Succinyl-LL-2,6-diaminoheptanedioate + 2-Oxoglutarate <=> N-Succinyl-2-L-amino-6-oxoheptanedioate + L-Glutamate (R04475, EC 2.6.1.17). Catalysed by acetylornithine/N-succinyldiaminopimelate aminotransferase: KUV46_11335.
(7) N-Succinyl-LL-2,6-diaminoheptanedioate => LL-2,6-Diaminoheptanedioate. Reaction R02734. No gene is listed for this step.
(8) LL-2,6-Diaminoheptanedioate <=> meso-2,6-Diaminoheptanedioate (R02735, EC 5.1.1.7). Catalysed by diaminopimelate epimerase: dapF (KUV46_05975).
(9) meso-2,6-Diaminoheptanedioate => L-Lysine. meso-2,6-Diaminoheptanedioate <=> L-Lysine + CO2 (R00451, EC 4.1.1.20). Catalysed by diaminopimelate decarboxylase: lysA (KUV46_05950).

Methionine biosynthesis, aspartate => homoserine => methionine (module M00017, partly present):
(1) L-Aspartate => 4-Phospho-L-aspartate. Reaction R00480 (KUV46_03410, KUV46_08270), as in step 1 of module M00018.
(2) 4-Phospho-L-aspartate => L-Aspartate 4-semialdehyde. Reaction R02291 (KUV46_06035), as in step 2 of module M00018.
(3) L-Aspartate 4-semialdehyde => L-Homoserine. Reaction R01773 (KUV46_13790), as in step 3 of module M00018. Alternatively: Reaction R01775 (KUV46_13790), as in step 3 of module M00018.
(4) L-Homoserine => O-Succinyl-L-homoserine. Succinyl-CoA + L-Homoserine <=> CoA + O-Succinyl-L-homoserine (R01777, EC 2.3.1.46). Catalysed by homoserine O-acetyltransferase/O-succinyltransferase: KUV46_03925, KUV46_08595.
(5) O-Succinyl-L-homoserine => L-Cystathionine. Reaction R03260. No gene is listed for this step.
(6) From the product of step 3: L-Homoserine => O-Phospho-L-homoserine. Reaction R01771 (thrB), as in step 4 of module M00018.
(7) O-Phospho-L-homoserine => L-Cystathionine. Reaction R13363. No gene is listed for this step.
(8) L-Cystathionine => L-Homocysteine. L-Cystathionine + H2O <=> L-Homocysteine + Ammonia + Pyruvate (R01286, EC 4.4.1.13). Catalysed by cysteine-S-conjugate beta-lyase: metC (KUV46_13110).
(9) L-Homocysteine => L-Methionine. 5-Methyltetrahydrofolate + L-Homocysteine <=> Tetrahydrofolate + L-Methionine (R00946, EC 2.1.1.13). Catalysed by 5-methyltetrahydrofolate--homocysteine methyltransferase: metH (KUV46_03495).

Histidine biosynthesis, PRPP => histidine (module M00026, partly present):
(1) 5-Phospho-alpha-D-ribose 1-diphosphate => 1-(5-Phospho-D-ribosyl)-ATP. 1-(5-Phospho-D-ribosyl)-ATP + Diphosphate <=> ATP + 5-Phospho-alpha-D-ribose 1-diphosphate (R01071, EC 2.4.2.17). Catalysed by ATP phosphoribosyltransferase: hisG (KUV46_11330); ATP phosphoribosyltransferase regulatory subunit: KUV46_11325.
(2) 1-(5-Phospho-D-ribosyl)-ATP => Phosphoribosyl-AMP. 1-(5-Phospho-D-ribosyl)-ATP + H2O <=> Phosphoribosyl-AMP + Diphosphate (R04035, EC 3.6.1.31). Catalysed by phosphoribosyl-ATP pyrophosphohydrolase: hisE (KUV46_05760).
(3) Phosphoribosyl-AMP => 5-(5-Phospho-D-ribosylaminoformimino)-1-(5-phosphoribosyl)-imidazole-4-carboxamide. Phosphoribosyl-AMP + H2O <=> 5-(5-Phospho-D-ribosylaminoformimino)-1-(5-phosphoribosyl)-imidazole-4-carboxamide (R04037, EC 3.5.4.19). Catalysed by phosphoribosyl-AMP cyclohydrolase: hisI (KUV46_03880).
(4) 5-(5-Phospho-D-ribosylaminoformimino)-1-(5-phosphoribosyl)-imidazole-4-carboxamide <=> N-(5'-Phospho-D-1'-ribulosylformimino)-5-amino-1-(5''-phospho-D-ribosyl)-4-imidazolecarboxamide (R04640, EC 5.3.1.16). Catalysed by phosphoribosylformimino-5-aminoimidazole carboxamide ribotide isomerase: hisA (KUV46_05750).
(5) N-(5'-Phospho-D-1'-ribulosylformimino)-5-amino-1-(5''-phospho-D-ribosyl)-4-imidazolecarboxamide => D-erythro-1-(Imidazol-4-yl)glycerol 3-phosphate. N-(5'-Phospho-D-1'-ribulosylformimino)-5-amino-1-(5''-phospho-D-ribosyl)-4-imidazolecarboxamide + L-Glutamine <=> D-erythro-1-(Imidazol-4-yl)glycerol 3-phosphate + 1-(5'-Phosphoribosyl)-5-amino-4-imidazolecarboxamide + L-Glutamate (R04558, EC 4.3.2.10). Catalysed by imidazole glycerol-phosphate synthase subunit HisF: hisF (KUV46_05755); imidazole glycerol-phosphate synthase subunit HisH: hisH (KUV46_05745).
(6) D-erythro-1-(Imidazol-4-yl)glycerol 3-phosphate => 3-(Imidazol-4-yl)-2-oxopropyl phosphate. D-erythro-1-(Imidazol-4-yl)glycerol 3-phosphate <=> 3-(Imidazol-4-yl)-2-oxopropyl phosphate + H2O (R03457, EC 4.2.1.19). Catalysed by imidazoleglycerol-phosphate dehydratase: hisB (KUV46_05735).
(7) 3-(Imidazol-4-yl)-2-oxopropyl phosphate => L-Histidinol phosphate. L-Histidinol phosphate + 2-Oxoglutarate <=> 3-(Imidazol-4-yl)-2-oxopropyl phosphate + L-Glutamate (R03243, EC 2.6.1.9). Catalysed by histidinol-phosphate aminotransferase: hisC (KUV46_03935).
(8) L-Histidinol phosphate => L-Histidinol. Reaction R03013. No gene is listed for this step.
(9) L-Histidinol => L-Histidinal. L-Histidinol + NAD+ <=> L-Histidinal + NADH + H+ (R03012, EC 1.1.1.23). Catalysed by histidinol dehydrogenase: hisD (KUV46_11790).
(10) L-Histidinal => L-Histidine. L-Histidinal + H2O + NAD+ <=> L-Histidine + NADH + H+ (R01163, EC 1.1.1.23). Catalysed by histidinol dehydrogenase: hisD.

Phenylalanine biosynthesis, chorismate => phenylpyruvate => phenylalanine (module M00024, partly present):
(1) Chorismate <=> Prephenate (R01715, EC 5.4.99.5). Catalysed by chorismate mutase: KUV46_03995.
(2) Prephenate => Phenylpyruvate. Prephenate <=> Phenylpyruvate + H2O + CO2 (R01373, EC 4.2.1.51). Catalysed by prephenate dehydratase: KUV46_02665.
(3) Phenylpyruvate => L-Phenylalanine. L-Phenylalanine + 2-Oxoglutarate <=> Phenylpyruvate + L-Glutamate (R00694, EC 2.6.1.1, 2.6.1.9). Catalysed by aspartate aminotransferase: KUV46_04370; histidinol-phosphate aminotransferase: hisC.

Isoleucine biosynthesis, pyruvate => 2-oxobutanoate (module M00535, partly present):
(1) Pyruvate => (R)-2-Methylmalate. Reaction R07399. No gene is listed for this step.
(2) (R)-2-Methylmalate => 2-Methylmaleate. (R)-2-Methylmalate <=> 2-Methylmaleate + H2O (R03896, EC 4.2.1.35). Catalysed by 3-isopropylmalate/(R)-2-methylmalate dehydratase large subunit: leuC (KUV46_06065); 3-isopropylmalate/(R)-2-methylmalate dehydratase small subunit: leuD (KUV46_06050).
(3) 2-Methylmaleate => D-erythro-3-Methylmalate. 2-Methylmaleate + H2O <=> D-erythro-3-Methylmalate (R03898, EC 4.2.1.35). Catalysed by 3-isopropylmalate/(R)-2-methylmalate dehydratase large subunit: leuC; 3-isopropylmalate/(R)-2-methylmalate dehydratase small subunit: leuD.
(4) D-erythro-3-Methylmalate => 2-Oxobutanoate. 2-Oxobutanoate + CO2 + NADH + H+ <=> D-erythro-3-Methylmalate + NAD+ (R00994, EC 1.1.1.85). Catalysed by 3-isopropylmalate dehydrogenase: leuB (KUV46_06045).

Further reactions:
* L-Threonine => 2-Oxobutanoate. L-Threonine <=> 2-Oxobutanoate + Ammonia (R00996, EC 4.3.1.19). Catalysed by threonine dehydratase: KUV46_00475, KUV46_07825.
* L-Methionine => S-Adenosyl-L-methionine. Orthophosphate + Diphosphate + S-Adenosyl-L-methionine <=> ATP + L-Methionine + H2O (R00177, EC 2.5.1.6). Catalysed by S-adenosylmethionine synthetase: metK (KUV46_07215).
* L-Cystathionine => L-Cysteine. L-Cystathionine + H2O <=> L-Cysteine + Ammonia + 2-Oxobutanoate (R01001, EC 4.4.1.1). Catalysed by cystathionine gamma-lyase: KUV46_06395.
* D-Fructose 1,6-bisphosphate <=> D-Glyceraldehyde 3-phosphate. D-Fructose 1,6-bisphosphate <=> Glycerone phosphate + D-Glyceraldehyde 3-phosphate (R01068, EC 4.1.2.13). Catalysed by fructose-bisphosphate aldolase, class I: KUV46_05395.
* Prephenate => 3-(4-Hydroxyphenyl)pyruvate. Prephenate + NAD+ <=> 3-(4-Hydroxyphenyl)pyruvate + CO2 + NADH + H+ (R01728, EC 1.3.1.12). Catalysed by cyclohexadieny/prephenate dehydrogenase: KUV46_03940.
* 3-(4-Hydroxyphenyl)pyruvate => L-Tyrosine. L-Tyrosine + 2-Oxoglutarate <=> 3-(4-Hydroxyphenyl)pyruvate + L-Glutamate (R00734, EC 2.6.1.1, 2.6.1.9). Catalysed by aspartate aminotransferase: KUV46_04370; histidinol-phosphate aminotransferase: hisC.
* L-Arogenate => L-Tyrosine. L-Arogenate + NAD+ <=> L-Tyrosine + CO2 + NADH + H+ (R00732, EC 1.3.1.43). Catalysed by cyclohexadieny/prephenate dehydrogenase: KUV46_03940.
* L-Arogenate => L-Phenylalanine. L-Arogenate <=> L-Phenylalanine + H2O + CO2 (R00691, EC 4.2.1.51). Catalysed by prephenate dehydratase: KUV46_02665.
* D-Ribose 5-phosphate => 5-Phospho-alpha-D-ribose 1-diphosphate. ATP + D-Ribose 5-phosphate <=> AMP + 5-Phospho-alpha-D-ribose 1-diphosphate (R01049, EC 2.7.6.1). Catalysed by ribose-phosphate pyrophosphokinase: KUV46_09435.
* L-Aspartate 4-semialdehyde => L-2,4-Diaminobutanoate. L-Glutamate + L-Aspartate 4-semialdehyde <=> 2-Oxoglutarate + L-2,4-Diaminobutanoate (R06977, EC 2.6.1.76). Catalysed by diaminobutyrate-2-oxoglutarate transaminase: ectB (KUV46_03400), KUV46_10960.
* 3-Methyl-2-oxobutanoic acid => alpha-Isopropylmalate. alpha-Isopropylmalate + CoA <=> Acetyl-CoA + 3-Methyl-2-oxobutanoic acid + H2O (R01213, EC 2.3.3.13). Catalysed by 2-isopropylmalate synthase: KUV46_02585.
* alpha-Isopropylmalate => (2R,3S)-3-Isopropylmalate. (2R,3S)-3-Isopropylmalate <=> alpha-Isopropylmalate (R10170, EC 4.2.1.33). Catalysed by 3-isopropylmalate/(R)-2-methylmalate dehydratase large subunit: leuC; 3-isopropylmalate/(R)-2-methylmalate dehydratase small subunit: leuD.
* (2R,3S)-3-Isopropylmalate => 4-Methyl-2-oxopentanoate. (2R,3S)-3-Isopropylmalate + NAD+ <=> 4-Methyl-2-oxopentanoate + CO2 + NADH + H+ (R10052, EC 1.1.1.85). Catalysed by 3-isopropylmalate dehydrogenase: leuB.
* L-Aspartate <=> Oxaloacetate. L-Aspartate + 2-Oxoglutarate <=> Oxaloacetate + L-Glutamate (R00355, EC 2.6.1.1). Catalysed by aspartate aminotransferase: KUV46_04370.
* L-Glutamate => L-Glutamine. ATP + L-Glutamate + Ammonia <=> ADP + Orthophosphate + L-Glutamine (R00253, EC 6.3.1.2). Catalysed by glutamine synthetase: glnA (KUV46_12830).
* L-Glutamine => L-Glutamate. 2 L-Glutamate + NADP+ <=> L-Glutamine + 2-Oxoglutarate + NADPH + H+ (R00114, EC 1.4.1.13). Catalysed by glutamate synthase (NADPH) large chain: gltB (KUV46_08150); glutamate synthase (NADPH) small chain: KUV46_08145.
* L-Threonine <=> Glycine. L-Threonine <=> Glycine + Acetaldehyde (R00751, EC 4.1.2.48). Catalysed by threonine aldolase: KUV46_04400.
* Glycine <=> L-Serine. 5,10-Methylenetetrahydrofolate + Glycine + H2O <=> Tetrahydrofolate + L-Serine (R00945, EC 2.1.2.1). Catalysed by glycine hydroxymethyltransferase: KUV46_13220.
* L-Serine => Pyruvate. L-Serine <=> Pyruvate + Ammonia (R00220, EC 4.3.1.17, 4.3.1.19). Catalysed by L-serine dehydratase: KUV46_12190; threonine dehydratase: KUV46_00475, KUV46_07825.
* (S)-1-Pyrroline-5-carboxylate => L-Proline. L-Proline + NAD+ <=> (S)-1-Pyrroline-5-carboxylate + NADH + H+ (R01248, EC 1.5.1.2). Catalysed by pyrroline-5-carboxylate reductase: proC.
* O-Phospho-L-serine => L-Cysteine. O-Phospho-L-serine + Hydrogen sulfide <=> L-Cysteine + Orthophosphate (R07274, EC 2.5.1.47). Catalysed by cysteine synthase: KUV46_07025, KUV46_13100.
* L-Phenylalanine => L-Tyrosine. Tetrahydrobiopterin + L-Phenylalanine + Oxygen <=> Dihydrobiopterin + L-Tyrosine + H2O (R01795, EC 1.14.16.1). Catalysed by phenylalanine-4-hydroxylase: phhA (KUV46_15295).
* L-Histidinol => L-Histidine. L-Histidinol + 2 NAD+ + H2O <=> L-Histidine + 2 NADH + 2 H+ (R01158, EC 1.1.1.23). Catalysed by histidinol dehydrogenase: hisD.
* L-Leucine <=> 4-Methyl-2-oxopentanoate. L-Leucine + 2-Oxoglutarate <=> 4-Methyl-2-oxopentanoate + L-Glutamate (R01090, EC 2.6.1.42). Catalysed by branched-chain amino acid aminotransferase: KUV46_07310, KUV46_09505.

Modules complete in this genome:
* Valine/isoleucine biosynthesis, pyruvate => valine / 2-oxobutanoate => isoleucine (M00019)
* Serine biosynthesis, glycerate-3P => serine (M00020)
* Cysteine biosynthesis, serine => cysteine (M00021)
* Shikimate pathway, phosphoenolpyruvate + erythrose-4P => chorismate (M00022)
* Tryptophan biosynthesis, chorismate => tryptophan (M00023)
* Ornithine biosynthesis, glutamate => ornithine (M00028)
* Ectoine biosynthesis, aspartate => ectoine (M00033)
* Citrate cycle, first carbon oxidation, oxaloacetate => 2-oxoglutarate (M00010)
* Glycolysis, core module involving three-carbon compounds (M00002)
* PRPP biosynthesis, ribose-5P => PRPP (M00005)
* Pentose phosphate pathway, non-oxidative phase, fructose-6P => ribose-5P (M00007)
* Proline biosynthesis, glutamate => proline (M00015)
* Threonine biosynthesis, aspartate => homoserine => threonine (M00018)
* Isoleucine biosynthesis, threonine => 2-oxobutanoate => isoleucine (M00570)
* Leucine biosynthesis, 2-oxoisovalerate => 2-oxoisocaproate (M00432)
* Arginine biosynthesis, ornithine => arginine (M00844)
